1382926.3 (emmamglass/Bacterial_Pathogens_GENRE_Database): Drug metabolism - other enzymes
Organism: Helicobacter pylori oki828
4 reactions and 4 genes.
The model file names no subsystems; reactions are grouped by the subsystem or pathway that their identifiers have in BiGG, VMH, KEGG or MetaCyc, so a group may be only a fragment of its pathway.
Gene identifiers with a prefix, such as hhe:HH_1352, appear to be sequence matches in KEGG and can belong to other species.

- 2-Fluoro-3-ureidopropionic acid + H2O + 2 H+ => alpha-Fluoro-beta-alanine + CO2 + NH3 in the cytosol. alpha-fluoro-beta-ureidopropionic acid amidohydrolase (EC 3.5.1.6), encoded by hhe:HH_1352.
- 6-Thioinosine 5'-monophosphate + H2O + NAD <=> 6-Thioxanthine 5'-monophosphate + NADH + H+ in the cytosol. 6-thioinosine 5'-monophosphate:NAD+ oxidoreductase (EC 1.1.1.205), encoded by hpp:HPP12_0836.
- 6-Thioxanthine 5'-monophosphate + H2O + ATP + L-Glutamine <=> 6-Thioguanosine monophosphate + PPi + AMP + L-Glutamate + 3 H+ in the cytosol. 6-Thioxanthine 5'-Monophosphate:L-Glutamine Amido-Ligase (Amp-Forming) (EC 6.3.5.2), encoded by hpye:HPOKI154_05185.
- 5'-Deoxy-5-fluorocytidine + H2O + H+ <=> Doxifluridine + NH3 in the cytosol. 5'-deoxy-5-fluorocytidine aminohydrolase (EC 3.5.4.5), encoded by dau:Daud_2046.